Inositol phosphate metabolism in Streptococcus pneumoniae GA02270
Subsystem of AGORA2 Streptococcus pneumoniae GA02270, a genome-scale metabolic model of Streptococcus pneumoniae GA02270, version 2.01. It holds 3 reactions and 1 gene.

- H2O + 1D-myo-inositol 1-phosphate(2-) -> myo-inositol + phosphate in the cytosol. Myo-Inositol 1-Phosphatase (EC 3.1.3.25), encoded by CN58_RS10235.
- H2O + 1D-myo-inositol 3-phosphate(2-) -> myo-inositol + phosphate in the cytosol. Myo-Inositol 3-Phosphatase (EC 3.1.3.25), encoded by CN58_RS10235.
- H2O + 1D-myo-inositol 4-phosphate(2-) -> myo-inositol + phosphate in the cytosol. Myo-Inositol 4-Phosphatase (EC 3.1.3.25), encoded by CN58_RS10235.